263.91 (emmamglass/PATHGENN): Glutathione metabolism
Organism: Francisella tularensis
11 reactions and 15 genes.
The model file names no subsystems; reactions are grouped by the subsystem or pathway that their identifiers have in BiGG, VMH, KEGG or MetaCyc, so a group may be only a fragment of its pathway.
Identifiers like fth:FTH_0498 are KEGG genes, often of other species, which seem to stand in for this genome's matching genes.

reaction | equation | compartment | EC | gene rule | PMID
rxn12049_c: S-adenosylmethioninamine:cadaverine 3-aminopropyltransferase | S-Adenosylmethioninamine + Cadaverine ⇌ Aminopropylcadaverine + H+ + 5-Methylthioadenosine | cytosol | 2.5.1.16 | fth:FTH_0498 | -
rxn11997_c: (5-Glutamyl)-peptide:amino-acid 5-glutamyltransferase | R-S-Glutathione + H2O ⇌ R-S-Cysteinylglycine + L-Glutamate | cytosol | 2.3.2.2 | fth:FTH_0767 | -
rxn27893_c: Gamma-Glutamylcysteine Synthetase | ATP + L-Glutamate + L-Cysteine → gamma-Glutamylcysteine + ADP + Phosphate + H+ | cytosol | 6.3.2.2 | ftl:FTL_1304 or fre:Franean1_2292 | -
rxn27892_c: Glutathione Synthase | ATP + Glycine + gamma-Glutamylcysteine → ADP + Phosphate + GSH + H+ | cytosol | 6.3.2.3 | ftu:FTT_0926 | -
rxn32133_c: Glutathione Reductase (Nadph) | Oxidized glutathione + NADPH + H+ ⇌ NADP + 2 GSH | cytosol | 1.6.4.2, 1.8.1.7 | ftw:FTW_0853 or ftu:FTT_0955c | -
rxn33349_c: GLUTATHIONE PEROXIDASE 6 | H2O2 + 2 GSH → 2 H2O + Oxidized glutathione | cytosol | 1.11.1.9 | ftd:AS84_1844 or ftl:FTL_1383 | -
rxn05952_c: Glutathione:L-Amino-Acid 5-Glutamyltransferase | GSH + L-Amino acid ⇌ (5-L-Glutamyl)-L-amino acid + Cys-Gly | cytosol | 2.3.2.2 | fth:FTH_0767 | -
rxn32991_c: L-cysteinylglycine dipeptidase | Cys-Gly + H2O ⇌ Glycine + L-Cysteine | cytosol | 3.4.11.1, 3.4.11.2, 3.4.11.23 | fto:X557_05735 or ftu:FTT_1318c or fth:FTH_1873 or ftu:FTT_1793c or fha:CDV26_11670 | -
rxn31689_c: Cytosol Aminopeptidase | R-S-Cysteinylglycine + H2O ⇌ R-S-Alanine + Glycine | cytosol | 3.4.11.1, 3.4.11.2, 3.4.11.23 | fto:X557_05735 or ftu:FTT_1318c or fth:FTH_1873 or ftu:FTT_1793c or fha:CDV26_11670 | -
rxn33431_c: Glutathione Gamma-Glutamylaminopeptidase | H2O + GSH ⇌ L-Glutamate + Cys-Gly | cytosol | 2.3.2.2, 3.4.19.13 | fth:FTH_0767 | -
rxn33806_c: Isocitrate Dehydrogenase (Nadp+) | NADP + Isocitrate → NADPH + CO2 + 2-Oxoglutarate | cytosol | 1.1.1.42 | fto:X557_03125 | -

Genes: ftw:FTW_0853, ftu:FTT_0955c, ftl:FTL_1304, fre:Franean1_2292, ftd:AS84_1844, ftl:FTL_1383, fto:X557_05735, ftu:FTT_1318c, fth:FTH_1873, ftu:FTT_1793c, fha:CDV26_11670, fth:FTH_0498, fth:FTH_0767, fto:X557_03125, ftu:FTT_0926